Pseudomonas_aeruginosa_W36662_SEED_model (liaochen1988/Source_code_for_Pseudomonas_Metabolomics_Paper): Anthocyanin biosynthesis
Organism: Pseudomonas aeruginosa
6 reactions and 1 gene.
The model file names no subsystems; reactions are grouped by the subsystem or pathway that their identifiers have in BiGG, VMH, KEGG or MetaCyc, so a group may be only a fragment of its pathway.

1. hydroxycinnamoyl CoA anthocyanidin 3 5 diglucoside 5 O glucoside 6 O hydroxycinnamoyltransferase (rxn07670_c0), EC 2.3.1.153
   4-Coumaroyl-CoA + Pelargonin <-> CoA + Pelargonidin 3-O-beta-D-glucoside 5-O-(6-coumaroyl-beta-D-glucoside)  (cytosol_0)
   Genes: fig|287.6637.peg.6403

2. hydroxycinnamoyl CoA anthocyanidin 3 5 diglucoside 5 O glucoside 6 O hydroxycinnamoyltransferase (rxn07721_c0), EC 2.3.1.153
   Caffeoyl-CoA + Cyanin <-> CoA + Cyanidin 3-glucoside 5-caffeoylglucoside  (cytosol_0)
   Genes: fig|287.6637.peg.6403

3. hydroxycinnamoyl CoA anthocyanidin 3 5 diglucoside 5 O glucoside 6 O hydroxycinnamoyltransferase (rxn07734_c0), EC 2.3.1.153
   Caffeoyl-CoA + Delphin <-> CoA + Delphinidin 3-glucoside 5-caffoyl-glucoside  (cytosol_0)
   Genes: fig|287.6637.peg.6403

4. hydroxycinnamoyl CoA anthocyanidin 3 5 diglucoside 5 O glucoside 6 O hydroxycinnamoyltransferase (rxn07673_c0), EC 2.3.1.153
   4-Coumaroyl-CoA + Delphin <-> CoA + Delphinidin 3-O-beta-D-glucoside 5-O-(6-coumaroyl-beta-D-glucoside)  (cytosol_0)
   Genes: fig|287.6637.peg.6403

5. hydroxycinnamoyl CoA anthocyanidin 3 5 diglucoside 5 O glucoside 6 O hydroxycinnamoyltransferase (rxn07720_c0), EC 2.3.1.153
   Caffeoyl-CoA + Pelargonin <-> CoA + Pelargonidin 3-glucoside 5-caffeoylglucoside  (cytosol_0)
   Genes: fig|287.6637.peg.6403

6. hydroxycinnamoyl CoA anthocyanidin 3 5 diglucoside 5 O glucoside 6 O hydroxycinnamoyltransferase (rxn07672_c0), EC 2.3.1.153
   4-Coumaroyl-CoA + Cyanin <-> CoA + Cyanidin 3-O-beta-D-glucoside 5-O-(6-coumaroyl-beta-D-glucoside)  (cytosol_0)
   Genes: fig|287.6637.peg.6403